AGORA2 Bacillus cereus BAG1X1 3: Glyoxylate and dicarboxylate metabolism
Organism: Bacillus cereus BAG1X1 3
15 reactions and 28 genes.

1. 2-Hydroxy-3-oxoadipate glyoxylate-lyase (carboxylating) (2H3OGL)
   2-Hydroxy-3-oxoadipate + CO2 <-> 2-Oxoglutarate + glyoxylate + H+  (cytosol)
   Genes: WP_001059206.1 or ICG_RS03520

2. glu-L[c]:ferredoxin oxidoreductase (transaminating) (GLFRDO), EC 1.4.7.1
   Oxidized ferredoxin + 2 L-glutamate <-> 2-Oxoglutarate + Reduced ferredoxin + L-glutamine  (cytosol)
   Genes: 1053172.3.2029_5.peg
   MetaNetX MNXR35431

3. Glyoxylate Oxidase (GLXO1)
   glyoxylate + H2O + NAD+ -> 2 H+ + NADH + oxalate(2-)  (cytosol)
   Genes: WP_000716490.1 or ICG_RS20845 or ICG_RS10915 or WP_000028362.1 or ICG_RS10480
   MetaNetX MNXR100304

4. Glyoxylate:NADP+ oxidoreductase (CoA-oxalylating) (GLXOR)
   CoA + glyoxylate + NADP+ <-> NADPH + oxalyl-CoA  (cytosol)
   Genes: WP_000840690.1 or WP_001079791.1

5. Glyoxylate synthase, reversible (GLXS), EC 2.3.3.9
   CoA + H+ + L-malate <-> Acetyl-CoA + glyoxylate + H2O  (cytosol)
   Genes: 1053172.3.4445_44.peg
   MetaNetX MNXR3388

6. Glycolate dehydrogenase (NAD) (GLYCLTDx), EC 1.1.1.26
   glyoxylate + H+ + NADH -> glycolate + NAD+  (cytosol)
   Genes: ((ICG_RS03265 or ICG_RS20160) and (ICG_RS20160 or ICG_RS03265)) or (ICG_RS03265 or ICG_RS20160)
   MetaNetX MNXR2759

7. Glycolate oxidase (GLYCTO1), EC 1.1.3.15
   glycolate + O2 -> glyoxylate + Hydrogen peroxide  (cytosol)
   Genes: WP_000209686.1 or (ICG_RS20790 and unknown gene)
   Rhea 25314; KEGG R00475; MetaNetX MNXR100338

8. Glycolate Dehydrogenase (NADP) (GLYCLTDy), EC 1.1.1.79
   glyoxylate + H+ + NADPH -> glycolate + NADP+  (cytosol)
   Genes: (ICG_RS20160 or ICG_RS03265) and (ICG_RS20160 or ICG_RS03265)
   Rhea 10995; KEGG R00465; MetaNetX MNXR100332

9. (R)-3-Hydroxybutanoyl-CoA:NADP+ oxidoreductase (3HBCOAOX)
   (R)-3-hydroxybutanoyl-CoA(4-) + NADP+ <-> Acetoacetyl-CoA + H+ + NADPH  (cytosol)
   Genes: (ICG_RS20690 or WP_000250406.1) or (ICG_RS20690 or WP_000250406.1)
   MetaNetX MNXR11014

10. Formate Dehydrogenase (FDH), EC 1.2.1.2
   Formate + NAD+ -> CO2 + NADH  (cytosol)
   Genes: (ICG_RS24330 or ICG_RS19095) or (ICG_RS19080 or ICG_RS24335)
   Rhea 15988; KEGG R00519; MetaNetX MNXR99475

11. Glycoaldehyde:CO2 ligase (GCALDL), EC 4.1.1.40
   CO2 + glycolaldehyde -> H+ + 3-hydroxypyruvate  (cytosol)
   Genes: ICG_RS28875
   MetaNetX MNXR3013

12. Phosphoglycolate Phosphatase (PGLYCP), EC 3.1.3.18
   2-phosphonatoglycolate(3-) + H2O -> glycolate + phosphate  (cytosol)
   Genes: ICG_RS12985 or WP_001024231.1
   MetaNetX MNXR4193

13. (R,R)-tartrate carboxy-lyase (D-glycerate-forming) (TARCGLYL), EC 4.1.1.73
   H+ + L-tartrate <-> CO2 + D-glycerate  (cytosol)
   Genes: ICG_RS17310 or ICG_RS17325 or WP_001229808.1
   MetaNetX MNXR93735

14. tartronate semialdehyde reductase, NADP (TRSARry), EC 1.1.1.60
   2-Hydroxy-3-oxopropanoate + H+ + NADPH <-> D-glycerate + NADP+  (cytosol)
   Genes: ICG_RS07580 or ICG_RS07580
   MetaNetX MNXR6034

15. tartronate semialdehyde reductase irreversible (TRSAR)
   2-Hydroxy-3-oxopropanoate + H+ + NADH -> D-glycerate + NAD+  (cytosol)
   Genes: ICG_RS07580 or ICG_RS07580